1-Acyl-sn-glycero-3-phosphoglycerol (N-C16:0) metabolism (SMP0679132)

Organism: Bacteroides stercoris
Category: Metabolite Pathway / Metabolic
Propagated by homology from SMP0653502

Description
The metabolism of 1-Acyl-sn-glycero-3-phosphoethanolamine compounds represents a tightly coordinated sequence of biosynthetic and degradative processes that connect lipid metabolism with central carbon pathways such as glycolysis. The pathway typically begins with the formation of glycerol 3-phosphate, generated through the NADPH-dependent reduction of dihydroxyacetone phosphate (DHAP) by glycerol-3-phosphate dehydrogenase, linking the lipid pathway to glycolytic intermediates. This glycerol 3-phosphate then serves as a foundational scaffold for phospholipid biosynthesis. In the first acylation step, glycerol-3-phosphate acyltransferase transfers an acyl group from a corresponding acyl-CoA (such as lauroyl-, myristoyl-, or palmitoyl-CoA) to the sn-1 position, producing a lysophosphatidic acid (LysoPA) species. A second acyl chain, typically unsaturated, is added at the sn-2 position by 1-acylglycerol-3-phosphate O-acyltransferase, forming a fully acylated phosphatidic acid (PA). This PA is then activated by CDP-diglyceride synthetase using cytidine triphosphate (CTP) to yield CDP-diacylglycerol (CDP-DG), a key intermediate in the biosynthesis of phospholipids. Through the action of phosphatidylserine synthase, L-serine is incorporated to form phosphatidylserine (PS), which is subsequently decarboxylated by phosphatidylserine decarboxylase to produce phosphatidylethanolamine (PE). This PE can then undergo N-acylation of its ethanolamine headgroup, catalyzed by phospholipase A1, which transfers an additional acyl group (often saturated) from an acyl-CoA to form 1-Acyl-sn-glycero-3-phosphoethanolamine (N-acyl-PE). At this point, the N-acyl-PE molecule may function as a membrane-associated signaling or structural lipid. However, it can also be routed back into central metabolism. Glycerophosphoryl diester phosphodiesterase hydrolyzes the compound to yield 1-acyl-sn-glycerol 3-phosphate, ethanolamine, and a proton. The liberated ethanolamine is further catabolized by ethanolamine ammonia-lyase, which converts it into acetaldehyde and ammonia. Acetaldehyde is then oxidized by acetaldehyde dehydrogenase in the presence of NAD⁺ and Coenzyme A to form acetyl-CoA, a core metabolic intermediate that feeds directly into the TCA cycle or glycolysis via the acetyl-CoA.